Cardiolipin Biosynthesis CL(a-13:0/a-15:0/i-20:0/18:2(9Z,11Z))[rac] (SMP0360875)

Organism: Homo sapiens
Category: Metabolite Pathway / Metabolic

Summary:
Cardiolipin (CL) is an important component of the inner mitochondrial membrane where it constitutes about 20% of the total lipid composition. It is essential for the optimal function of numerous enzymes that are involved in mitochondrial energy metabolism (Wikipedia). Cardiolipin biosynthesis occurs mainly in the mitochondria, but there also exists an alternative synthesis route for CDP-diacylglycerol that takes place in the endoplasmic reticulum. This second route may supplement this pathway. All membrane-localized enzymes are coloured dark green in the image. First, dihydroxyacetone phosphate (or glycerone phosphate) from glycolysis is used by the cytosolic enzyme glycerol-3-phosphate dehydrogenase [NAD(+)] to synthesize sn-glycerol 3-phosphate. Second, the mitochondrial outer membrane enzyme glycerol-3-phosphate acyltransferase esterifies an acyl-group to the sn-1 position of sn-glycerol 3-phosphate to form 1-acyl-sn-glycerol 3-phosphate (lysophosphatidic acid or LPA). Third, the enzyme 1-acyl-sn-glycerol-3-phosphate acyltransferase converts LPA into phosphatidic acid (PA or 1,2-diacyl-sn-glycerol 3-phosphate) by esterifying an acyl-group to the sn-2 position of the glycerol backbone. PA is then transferred to the inner mitochondrial membrane to continue cardiolipin synthesis. Fourth, magnesium-dependent phosphatidate cytidylyltransferase catalyzes the conversion of PA into CDP-diacylglycerol. Fifth, CDP-diacylglycerol--glycerol-3-phosphate 3-phosphatidyltransferase synthesizes phosphatidylglycerophosphate (PGP). Sixth, phosphatidylglycerophosphatase and protein-tyrosine phosphatase dephosphorylates PGP to form phosphatidylglycerol (PG). Last, cardiolipin synthase catalyzes the synthesis of cardiolipin by transferring a phosphatidyl group from a second CDP-diacylglycerol to PG. It requires a divalent metal cation cofactor.

Reactions among these elements:
1. Dihydroxyacetone phosphate + NADH => Glycerol 3-phosphate + NAD; catalyst: Glycerol-3-phosphate dehydrogenase [NAD(+)], cytoplasmic (GPD1)
2. Anteisotridecanoyl-CoA + Glycerol 3-phosphate => Coenzyme A + LysoPA(a-13:0/0:0); catalyst: Glycerol-3-phosphate acyltransferase (GPAM)
3. LysoPA(a-13:0/0:0) + Anteisopentadecanoyl-CoA => PA(a-13:0/a-15:0) + Coenzyme A; catalyst: 1-Acyl-sn-glycerol-3-phosphate acyltransferase epsilon (AGPAT5)
4. Cytidine triphosphate + PA(a-13:0/a-15:0) => Pyrophosphate + CDP-DG(a-13:0/a-15:0); catalyst: Phosphatidate cytidylyltransferase 2 (CDS2)
5. CDP-DG(a-13:0/a-15:0) + Glycerol 3-phosphate => PGP(a-13:0/a-15:0) + Cytidine monophosphate; catalyst: CDP-diacylglycerol--glycerol-3-phosphate 3-phosphatidyltransferase, mitochondrial (PGS1)

Proteins:
Glycerol-3-phosphate dehydrogenase [NAD(+)], cytoplasmic (GPD1, P21695); 1-Acyl-sn-glycerol-3-phosphate acyltransferase epsilon (AGPAT5, Q9NUQ2); Phosphatidate cytidylyltransferase 2 (CDS2, O95674); CDP-diacylglycerol--glycerol-3-phosphate 3-phosphatidyltransferase, mitochondrial (PGS1, Q32NB8); Phosphatidylglycerophosphatase and protein-tyrosine phosphatase 1 (PTPMT1, Q8WUK0); Cardiolipin synthase (CRLS1, Q9UJA2); Glycerol-3-phosphate acyltransferase

Genes in the diagram:
GPAM

Metabolites:
Anteisopentadecanoyl-CoA; Anteisotridecanoyl-CoA; CDP-DG(a-13:0/a-15:0); CDP-DG(i-20:0/18:2(9Z,11Z)); Coenzyme A; Cytidine monophosphate; Cytidine triphosphate; Dihydroxyacetone phosphate; Glycerol 3-phosphate; Hydrogen Ion; LysoPA(a-13:0/0:0); NAD; NADH; PA(a-13:0/a-15:0); PG(16:0/16:0); PGP(a-13:0/a-15:0); Phosphate; Pyrophosphate; Water

References:
PMID 16678169, PMID 21173190, PMID 22409430, PMID 16460752, PMID 24549054, PMID 7772607, PMID 14702039, PMID 17974005